A KEGG organism pathway
Organism: Streptococcus sp. VT 162 (Prokaryotes > Bacteria > Bacilli > Streptococcus)
Derived from the reference map by orthology, which does not show that the pathway is active here.

Reactions
* D-Glucose 1-phosphate <=> D-Glucose 6-phosphate (R08639, EC 5.4.2.2). Catalysed by phosphoglucomutase: V470_04390.
* 1D-myo-Inositol 3-phosphate => myo-Inositol. 1D-myo-Inositol 3-phosphate + H2O <=> myo-Inositol + Orthophosphate (R01187, EC 3.1.3.25). Catalysed by myo-inositol-1(or 4)-monophosphatase: V470_03305.
* D-Glucose => D-Glucose 6-phosphate. ATP + D-Glucose <=> ADP + D-Glucose 6-phosphate (R00299, EC 2.7.1.2). Catalysed by glucokinase: V470_03130.

This pathway is Streptomycin biosynthesis - Streptococcus sp. VT 162.
KEGG pathway stv00521
Class: Metabolism > Biosynthesis of other secondary metabolites
